iATCC19606 (hzauzqy/Exogenous-Nutrients): Biomass
Organism: an organism or community that the file does not name
4 reactions.

1. LPS biosynthesis
   0.009 Octadecanoyl-[acyl-carrier protein] + 0.018 dTDP-L-rhamnose + 0.071 beta-hydroxy tetradecanoic acid + 0.821 beta-D-Glucose + 0.037 Dodecanoyl-[acyl-carrier protein] + 0.182 3-Deoxy-D-manno-octulosonate + 0.079 beta-hydroxy dodecanoic acid + 0.656 UDP-alpha-D-galactose + 0.255 UDP-N-acetyl-D-galactosamine + 0.014 Hexadecanoyl-[acp] + 0.008 Oleoyl-[acyl-carrier protein] + 0.365 UDP-N-acetyl-alpha-D-glucosamine → 1.276 UDP + Lippolysaccharide + 0.068 Acyl-carrier protein + 0.018 dTDP  (cytoplasm)

2. Biomass biosynthesis
   0.03 Cofactors and vitamins + 0.03 DNA (biomass component) + 0.038 Exopolysaccharide + 46 ATP + 0.6 Proteins + 0.027 Peptidoglycan (biomass component) + 0.005 Lippolysaccharide + 0.04 Phospholipids (biomass component) + 0.19 RNA + 0.02 Lipids other than phospholipid → 46 Orthophosphate + 46 ADP  (cytoplasm)

3. Exopolysaccharide biosynthesis
   2.794 dTDP-L-rhamnose + 2.117 beta-D-Glucose + 0.265 GDP-mannose → 0.265 UDP + Exopolysaccharide + 2.794 dTDP  (cytoplasm)

4. Cofactors and vitamins biosynthesis
   0.274 FMN + 0.168 NADP+ + 0.159 FAD + 0.405 Menaquinone + 0.739 Pyridoxine + 0.188 NAD+ + 0.281 Tetrahydrofolate + 0.163 CoA → Cofactors and vitamins  (cytoplasm)